nitratereductionVI(assimilatory) in Zea mays
Subsystem of PlantCoreMetabolism v1.3.0 (cropsinsilico/tissue-specific-FBA-models), a genome-scale metabolic model of Zea mays. It holds 4 reactions and 16 genes.

reaction | equation | compartment | EC | gene rule | PMID
FERREDOXIN--NITRITE-REDUCTASE-RXN:Ferredoxin--nitrite reductase | 8 H+ + 6 Reduced_ferredoxins + Nitrite → NH3 + 2 H2O + 6 Oxidized_ferredoxins | plastid | 1.7.7.1 | Zm00001d052164 or Zm00001d018161 or Zm00001d052165 or Zm00001d032085 or Zm00001d049977 | -
GLUTAMINESYN-RXN:Glutamate--ammonia ligase | L-Glutamate + 0.65 ATP + 0.35 aATP + NH3 → L-Glutamine + 0.7 Pi + 0.5 aADP + 0.3 aPi + 0.55 H+ + 0.5 ADP | cytoplasm | 6.3.1.2 | Zm00001d051804 or Zm00001d031055 or Zm00001d032815 or Zm00001d047936 or Zm00001d021367 or Zm00001d048050 or Zm00001d017958 or Zm00001d033947 or Zm00001d028260 or Zm00001d044569 or Zm00001d033747 | -
GLUTAMINESYN-RXN:Glutamate--ammonia ligase | 0.9 ATP + L-Glutamate + 0.1 aATP + NH3 → 0.8 ADP + L-Glutamine + Pi + 0.9 H+ + 0.2 aADP | mitochondrion | 6.3.1.2 | Zm00001d051804 or Zm00001d031055 or Zm00001d032815 or Zm00001d047936 or Zm00001d021367 or Zm00001d048050 or Zm00001d017958 or Zm00001d033947 or Zm00001d028260 or Zm00001d044569 or Zm00001d033747 | -
GLUTAMINESYN-RXN:Glutamate--ammonia ligase | L-Glutamate + 0.9 ATP + 0.1 aATP + NH3 → 0.8 ADP + Pi + 0.9 H+ + L-Glutamine + 0.2 aADP | plastid | 6.3.1.2 | Zm00001d051804 or Zm00001d031055 or Zm00001d032815 or Zm00001d047936 or Zm00001d021367 or Zm00001d048050 or Zm00001d017958 or Zm00001d033947 or Zm00001d028260 or Zm00001d044569 or Zm00001d033747 | -